One subsystem of Gut microbiome atlas model msp_0963c, a genome-scale metabolic model of Campylobacter hominis (metagenomic species pangenome msp_0963c): 3 reactions.
The model file names no subsystems; reactions are grouped by the subsystem or pathway that their identifiers have in BiGG, VMH, KEGG or MetaCyc, so a group may be only a fragment of its pathway.

1. D-threo-2,4-diaminopentanoate:NADP+ oxidoreductase(phosphorylating), EC 1.2.1.12, 1.4.1.12
   H2O + NADP + 2,4-Diaminopentanoate ⇌ NADPH + NH3 + H+ + 2-Amino-4-oxopentanoate  (cytosol)

2. D-Ornithine:2-oxoglutarate aminotransferase, EC 2.6.1.21
   D-Ornithine + 2-Oxo acid ⇌ H+ + 2-Oxo-5-aminovalerate + D-Amino acid  (cytosol)

3. D-Arginine:2-oxoglutarate aminotransferase, EC 2.6.1.21
   D-Arginine + 2-Oxo acid ⇌ H+ + 2-Oxo-5-guanidinopentanoate + D-Amino acid  (cytosol)

Subsystem: D-Arginine and D-ornithine metabolism